Gut microbiome atlas model msp_0109: Tyrosine metabolism
Organism: [Clostridium] scindens 2 (metagenomic species pangenome msp_0109)
4 reactions.
The model file names no subsystems; reactions are grouped by the subsystem or pathway that their identifiers have in BiGG, VMH, KEGG or MetaCyc, so a group may be only a fragment of its pathway.

reaction | equation | compartment | EC | gene rule | PMID
rxn01203 | 2,4-Dihydroxyhept-2-enedioate → Pyruvate + 4-Oxobutanoate | cytosol | 4.1.2.- | - | -
4-Hydroxyphenylacetate:CoA ligase (AMP-forming) | ATP + CoA + H+ + 4-Hydroxyphenylacetate → PPi + AMP + 4-Hydroxyphenylacetyl-CoA | cytosol | 6.2.1.30, 6.2.1.- | - | -
4-Hydroxyphenylethanol:NAD+ oxidoreductase | NADH + H+ + 4-Hydroxyphenylacetaldehyde → NAD + Tyrosol | cytosol | 1.1.1.90 | - | -
3,4-Dihydroxyphenylethyleneglycol:NAD+ oxidoreductase | NADH + H+ + 3,4-Dihydroxymandelaldehyde → NAD + 3,4-Dihydroxyphenylethyleneglycol | cytosol | 1.1.1.1 | - | -